Path2Models BMID000000141119: Phenylpropanoid biosynthesis
Organism: Geobacillus sp. (strain Y412MC52)
3 reactions and 1 gene.
The model assigns no subsystems; reactions are grouped by the KEGG pathway of their KEGG reaction, so a group may be only a fragment of its pathway. Arrows are two-way because the pipeline did not curate directions.

reaction | equation | compartment | EC | gene rule | PMID
Donor:hydrogen-peroxide oxidoreductase | 4-hydroxycinnamyl alcohol <=> p-hydroxyphenyl lignin | intracellular | 1.11.1.21, 1.11.1.7 | GYMC52_1665 | -
Donor:hydrogen-peroxide oxidoreductase | coniferol <=> guaiacyl lignin | intracellular | 1.11.1.21, 1.11.1.7 | GYMC52_1665 | -
Donor:hydrogen-peroxide oxidoreductase | sinapyl alcohol <=> syringal lignin | intracellular | 1.11.1.21, 1.11.1.7 | GYMC52_1665 | -